One subsystem of Path2Models BMID000000140370, a genome-scale metabolic model of Starkeya novella (strain ATCC 8093 / DSM 506 / CCM 1077 / IAM 12100 / NBRC 12443 / NCIB 9113): 41 reactions and 71 genes.
The model assigns no subsystems; reactions are grouped by the KEGG pathway of their KEGG reaction, so a group may be only a fragment of its pathway. Arrows are two-way because the pipeline did not curate directions.

1. D-fructose-1,6-bisphosphate D-glyceraldehyde-3-phosphate-lyase (glycerone-phosphate-forming), EC 4.1.2.13
   D-fructofuranose 1,6-bisphosphate(4-) <-> D-glyceraldehyde 3-phosphate + glycerone phosphate  (intracellular)
   Genes: Snov_0427 or Snov_3072 or MetaCyc_GCS4_434_MONOMER or MetaCyc_GCS4_3106_MONOMER

2. D-glyceraldehyde-3-phosphate:NAD+ oxidoreductase (phosphorylating), EC 1.2.1.12, 1.2.1.13, 1.2.1.59
   H(+) + NADH(2-) + 3-phosphonato-D-glyceroyl phosphate(4-) <-> D-glyceraldehyde 3-phosphate + NAD(+) + phosphate  (intracellular)
   Genes: Snov_1293 or Snov_3070 or MetaCyc_GCS4_1304_MONOMER or MetaCyc_GCS4_3104_MONOMER

3. D-glyceraldehyde-3-phosphate aldose-ketose-isomerase, EC 5.3.1.1
   glycerone phosphate <-> D-glyceraldehyde 3-phosphate  (intracellular)
   Genes: Snov_1812 or MetaCyc_GCS4_1835_MONOMER

4. D-glyceraldehyde-3-phosphate:NADP+ oxidoreductase (phosphorylating), EC 1.2.1.13, 1.2.1.59
   H(+) + 3-phosphonato-D-glyceroyl phosphate(4-) + NADPH <-> NADP(+) + D-glyceraldehyde 3-phosphate + phosphate  (intracellular)
   Genes: Snov_1293 or Snov_3070 or MetaCyc_GCS4_3104_MONOMER

5. D-glyceraldehyde-3-phosphate:ferredoxin oxidoreductase, EC 1.2.7.5, 1.2.7.6
   2 H(+) + 3-phospho-D-glycerate + 2 reduced ferredoxin <-> 2 oxidized ferredoxin + H2O + D-glyceraldehyde 3-phosphate  (intracellular)

6. pyruvate:ferredoxin 2-oxidoreductase (CoA-acetylating), EC 1.2.7.-, 1.2.7.1
   H(+) + CO(2) + reduced ferredoxin + acetyl-CoA(4-) <-> CoA + oxidized ferredoxin + pyruvate  (intracellular)
   Genes: Snov_1791 or Snov_1792 or Snov_1793 or Snov_1795 or Snov_3205 or Snov_3303

7. pyruvate:thiamin diphosphate acetaldehydetransferase (decarboxylating), EC 1.2.4.1, 2.2.1.6, 4.1.1.1
   H(+) + H(+) + pyruvate + Thiamine diphosphate <-> CO(2) + 2-Hydroxyethyl-ThPP  (intracellular)
   Genes: Snov_1793 or Snov_1795 or Snov_3205 or Snov_0326 or Snov_0327 or Snov_0571 or Snov_1791 or Snov_1792 or Snov_3303 or MetaCyc_GCS4_1818_MONOMER

8. R03270, EC 1.2.4.1
   H(+) + [Dihydrolipoyllysine-residue acetyltransferase] S-acetyldihydrolipoyllysine + Thiamine diphosphate <-> 2-Hydroxyethyl-ThPP + Enzyme N6-(lipoyl)lysine  (intracellular)
   Genes: Snov_1793 or Snov_1795 or Snov_3205 or Snov_1791 or Snov_1792 or Snov_3303

9. enzyme N6-(dihydrolipoyl)lysine:NAD+ oxidoreductase, EC 1.8.1.4
   H(+) + NADH(2-) + Enzyme N6-(lipoyl)lysine <-> dihydrolipoylprotein + NAD(+)  (intracellular)
   Genes: Snov_1791 or Snov_3303 or Snov_3300 or Snov_3301 or Snov_1792 or Snov_1793 or Snov_1795 or Snov_3205

10. acetyl-CoA:enzyme N6-(dihydrolipoyl)lysine S-acetyltransferase, EC 2.3.1.12
   dihydrolipoylprotein + acetyl-CoA(4-) <-> CoA + [Dihydrolipoyllysine-residue acetyltransferase] S-acetyldihydrolipoyllysine  (intracellular)
   Genes: Snov_1792 or Snov_1791 or Snov_1793 or Snov_1795 or Snov_3205 or Snov_3303

11. Acetaldehyde:NAD+ oxidoreductase, EC 1.17.1.4, 1.2.1.18, 1.2.1.19, 1.2.1.21, 1.2.1.22, 1.2.1.24, 1.2.1.28, 1.2.1.3, 1.2.1.31, 1.2.1.32, 1.2.1.36, 1.2.1.39, 1.2.1.41, 1.2.1.46, 1.2.1.47, 1.2.1.48, 1.2.1.5, 1.2.1.69, 1.2.1.8, 1.5.1.12
   H2O + acetaldehyde + NAD(+) <-> 2 H(+) + NADH(2-) + acetate  (intracellular)
   Genes: Snov_1669 or Snov_2415 or Snov_4280 or MetaCyc_GCS4_1256_MONOMER or MetaCyc_GCS4_1689_MONOMER or MetaCyc_GCS4_3694_MONOMER or MetaCyc_GCS4_4383_MONOMER or MetaCyc_GCS4_4444_MONOMER

12. Acetate:CoA ligase (AMP-forming), EC 6.2.1.1
   diphosphate(3-) + AMP + acetyl-CoA(4-) <-> CoA + acetate + ATP  (intracellular)
   Genes: Snov_2812 or MetaCyc_GCS4_2845_MONOMER

13. Acetaldehyde:NADP+ oxidoreductase, EC 1.2.1.3, 1.2.1.4, 1.2.1.5
   H2O + NADP(+) + acetaldehyde <-> 2 H(+) + acetate + NADPH  (intracellular)
   Genes: Snov_1669 or Snov_2415 or Snov_4280

14. Acetate:CoA ligase (ADP-forming), EC 6.2.1.13
   CoA + acetate + ATP <-> acetyl-CoA(4-) + ADP + phosphate  (intracellular)
   Genes: Snov_2812

15. ethanol:NAD+ oxidoreductase, EC 1.1.1.1, 1.1.1.6, 1.1.1.71, 1.1.1.78
   H(+) + NADH(2-) + acetaldehyde <-> ethanol + NAD(+)  (intracellular)
   Genes: Snov_2400 or Snov_3186 or Snov_4188 or Snov_4191 or MetaCyc_GCS4_3695_MONOMER

16. ethanol:cytochrome c oxidoreductase, EC 1.1.2.7
   2 H(+) + 2 a reduced cytochrome cL + acetaldehyde <-> ethanol + 2 Cytochrome cL  (intracellular)
   Genes: Snov_4188 or Snov_4191 or Snov_2400 or Snov_3186

17. Ethanol:NADP+ oxidoreductase, EC 1.1.1.1, 1.1.1.184, 1.1.1.191, 1.1.1.2, 1.1.1.21, 1.1.1.215, 1.1.1.263, 1.1.1.265, 1.1.1.283, 1.1.1.71, 1.1.1.72, 1.1.1.79, 1.1.1.91
   H(+) + NADPH + acetaldehyde <-> ethanol + NADP(+)  (intracellular)
   Genes: Snov_2400 or Snov_3186 or Snov_4188 or Snov_4191

18. ethanol:cytochrome c oxidoreductase, EC 1.1.2.8
   2 H(+) + 2 ferrocytochrome c + acetaldehyde <-> 2 ferricytochrome c + ethanol  (intracellular)
   Genes: Snov_2400 or Snov_3186 or Snov_4188 or Snov_4191

19. (S)-Lactate:NAD+ oxidoreductase, EC 1.1.1.27
   H(+) + NADH(2-) + pyruvate <-> (S)-lactate + NAD(+)  (intracellular)
   Genes: Snov_0680 or Snov_1916 or MetaCyc_GCS4_156_MONOMER or MetaCyc_GCS4_200_MONOMER or MetaCyc_GCS4_1761_MONOMER or MetaCyc_GCS4_4388_MONOMER

20. ATP:oxaloacetate carboxy-lyase (transphosphorylating;phosphoenolpyruvate-forming), EC 4.1.1.49
   CO(2) + ADP + phosphoenolpyruvate <-> ATP + oxaloacetate  (intracellular)
   Genes: Snov_4381 or Snov_2431 or MetaCyc_GCS4_4431_MONOMER

21. GTP:oxaloacetate carboxy-lyase (adding GTP;phosphoenolpyruvate-forming), EC 4.1.1.32
   H(+) + oxaloacetate + GTP <-> CO(2) + GDP(2-) + phosphoenolpyruvate  (intracellular)
   Genes: Snov_2431 or Snov_4381

22. ITP:oxaloacetate carboxy-lyase (adding ITP; phosphoenolpyruvate-forming), EC 4.1.1.32, 4.1.1.49
   H(+) + CO(2) + phosphoenolpyruvate + IDP <-> ITP(3-) + oxaloacetate  (intracellular)
   Genes: Snov_2431 or Snov_4381

23. ATP:pyruvate 2-O-phosphotransferase, EC 2.7.1.40
   pyruvate + ATP <-> H(+) + ADP + phosphoenolpyruvate  (intracellular)
   Genes: Snov_2767 or Snov_3164 or Snov_1106 or MetaCyc_GCS4_2800_MONOMER or MetaCyc_GCS4_3199_MONOMER

24. 2-phospho-D-glycerate hydro-lyase (phosphoenolpyruvate-forming), EC 4.2.1.11
   H2O + phosphoenolpyruvate <-> 2-phospho-D-glycerate  (intracellular)
   Genes: Snov_1800 or MetaCyc_GCS4_1823_MONOMER

25. 2-Phospho-D-glycerate 2,3-phosphomutase, EC 5.4.2.1, 5.4.2.4
   3-phospho-D-glycerate <-> 2-phospho-D-glycerate  (intracellular)
   Genes: Snov_0264 or Snov_0324 or MetaCyc_GCS4_267_MONOMER or MetaCyc_GCS4_330_MONOMER

26. D-Fructose-1,6-bisphosphate 1-phosphohydrolase, EC 3.1.3.11
   H2O + D-fructofuranose 1,6-bisphosphate(4-) <-> beta-D-fructofuranose 6-phosphate(2-) + phosphate  (intracellular)
   Genes: Snov_0424 or Snov_1366 or MetaCyc_GCS4_431_MONOMER or MetaCyc_GCS4_1377_MONOMER

27. alpha-D-Glucose 6-phosphate ketol-isomerase, EC 5.3.1.9
   beta-D-fructofuranose 6-phosphate(2-) <-> alpha-D-glucose 6-phosphate(2-)  (intracellular)
   Genes: Snov_2251 or MetaCyc_GCS4_2280_MONOMER

28. alpha-D-Glucose 1-phosphate 1,6-phosphomutase, EC 5.4.2.10, 5.4.2.2, 5.4.2.5, 5.4.2.6, 5.4.2.8
   alpha-D-glucose 6-phosphate(2-) <-> alpha-D-glucose 1-phosphate(2-)  (intracellular)
   Genes: Snov_2250 or MetaCyc_GCS4_2279_MONOMER

29. alpha-D-Glucose 6-phosphate ketol-isomerase, EC 5.1.3.15, 5.3.1.9
   alpha-D-glucose 6-phosphate(2-) <-> beta-D-glucose 6-phosphate(2-)  (intracellular)
   Genes: Snov_2251

30. D-glucose-6-phosphate aldose-ketose-isomerase, EC 5.3.1.9
   beta-D-fructofuranose 6-phosphate(2-) <-> beta-D-glucose 6-phosphate(2-)  (intracellular)
   Genes: Snov_2251 or MetaCyc_GCS4_2280_MONOMER

31. ATP:beta-D-glucose 6-phosphotransferase, EC 2.7.1.1, 2.7.1.2
   H(+) + beta-D-glucose 6-phosphate(2-) + ADP <-> beta-D-glucose + ATP  (intracellular)
   Genes: Snov_2818 or Snov_3674 or MetaCyc_GCS4_2851_MONOMER

32. D-glucose 1-epimerase, EC 5.1.3.3
   beta-D-glucose <-> alpha-D-glucose  (intracellular)
   Genes: Snov_0116

33. ATP:alpha-D-glucose 6-phosphotransferase, EC 2.7.1.1, 2.7.1.2
   H(+) + alpha-D-glucose 6-phosphate(2-) + ADP <-> ATP + alpha-D-glucose  (intracellular)
   Genes: Snov_2818 or Snov_3674

34. Polyphosphate:D-glucose 6-phosphotransferase, EC 2.7.1.63
   an oligophosphate + alpha-D-glucose <-> an oligophosphate + alpha-D-glucose 6-phosphate(2-)  (intracellular)
   Genes: Snov_3674 or Snov_2818

35. Polyphosphate:D-glucose 6-phosphotransferase, EC 2.7.1.63
   beta-D-glucose + an oligophosphate <-> an oligophosphate + beta-D-glucose 6-phosphate(2-)  (intracellular)
   Genes: Snov_3674 or Snov_2818

36. ADP:D-glucose 6-phosphotransferase, EC 2.7.1.147
   H(+) + AMP + beta-D-glucose 6-phosphate(2-) <-> beta-D-glucose + ADP  (intracellular)
   Genes: Snov_2818 or Snov_3674

37. alpha-D-Glucose 6-phosphate phosphohydrolase, EC 3.1.3.9
   H2O + alpha-D-glucose 6-phosphate(2-) <-> phosphate + alpha-D-glucose  (intracellular)
   Genes: Snov_2818 or Snov_3674

38. ADP:D-glucose 6-phosphotransferase, EC 2.7.1.147
   H(+) + AMP + alpha-D-glucose 6-phosphate(2-) <-> ADP + alpha-D-glucose  (intracellular)
   Genes: Snov_2818 or Snov_3674

39. ATP:D-fructose-6-phosphate 1-phosphotransferase, EC 2.7.1.11
   H(+) + D-fructofuranose 1,6-bisphosphate(4-) + ADP <-> ATP + beta-D-fructofuranose 6-phosphate(2-)  (intracellular)
   Genes: Snov_0424 or Snov_1366

40. ADP:D-fructose-6-phosphate 1-phosphotransferase, EC 2.7.1.146
   H(+) + AMP + D-fructofuranose 1,6-bisphosphate(4-) <-> ADP + beta-D-fructofuranose 6-phosphate(2-)  (intracellular)
   Genes: Snov_0424 or Snov_1366

41. ATP:3-phospho-D-glycerate 1-phosphotransferase, EC 2.7.2.3
   3-phosphonato-D-glyceroyl phosphate(4-) + ADP <-> 3-phospho-D-glycerate + ATP  (intracellular)
   Genes: Snov_3071 or MetaCyc_GCS4_3105_MONOMER

Subsystem: Glycolysis / Gluconeogenesis